One subsystem of Model Exported from COBRA Toolbox (emilpaulitz/PCM), a genome-scale metabolic model of an organism or community that the file does not name: 6 reactions and 6 genes.

1. 3,4-dihydroxy-L-phenylalanine:oxygen 4,5-oxidoreductase (decyclizing)
   O2, oxygen + 3,4-Dihydroxy-L-phenylalanine => 4,5-seco-Dopa  (chloroplast)
   Genes: ATBla_1_1G60030
   Note: Imported from aragem model, gpr from Uniprot

2. 3,4-dihydroxy-L-phenylalanine:oxygen 4,5-oxidoreductase (decyclizing)
   O2, oxygen + 3,4-Dihydroxy-L-phenylalanine => 4,5-seco-Dopa  (chloroplast)
   Genes: ATBla_1_1G64760
   Note: Imported from aragem model, gpr from Uniprot

3. 3,4-dihydroxy-L-phenylalanine:oxygen 4,5-oxidoreductase (decyclizing)
   O2, oxygen + 3,4-Dihydroxy-L-phenylalanine => 4,5-seco-Dopa  (chloroplast)
   Genes: ATBla_1_1G70250
   Note: Imported from aragem model, gpr from Uniprot

4. 3,4-dihydroxy-L-phenylalanine:oxygen 4,5-oxidoreductase (decyclizing)
   O2, oxygen + 3,4-Dihydroxy-L-phenylalanine => 4,5-seco-Dopa  (chloroplast)
   Genes: ATBla_1_3G23530
   Note: Imported from aragem model, gpr from Uniprot

5. 3,4-dihydroxy-L-phenylalanine:oxygen 4,5-oxidoreductase (decyclizing)
   O2, oxygen + 3,4-Dihydroxy-L-phenylalanine => 4,5-seco-Dopa  (chloroplast)
   Genes: ATBla_1_3G41240
   Note: Imported from aragem model, gpr from Uniprot

6. 3,4-dihydroxy-L-phenylalanine:oxygen 4,5-oxidoreductase (decyclizing)
   O2, oxygen + 3,4-Dihydroxy-L-phenylalanine => 4,5-seco-Dopa  (chloroplast)
   Genes: ATBla_1_4G39700
   Note: Imported from aragem model, gpr from Uniprot

Genes: ATBla_1_1G60030, ATBla_1_1G64760, ATBla_1_1G70250, ATBla_1_3G23530, ATBla_1_3G41240, ATBla_1_4G39700

Subsystem: Betalain biosynthesis